Aminobenzoate degradation in Pseudomonas putida KT2440
Subsystem of RA5 (SystemsBioinformatics/pub-data), a genome-scale metabolic model of Pseudomonas putida KT2440. It holds 16 reactions and 18 genes.

reaction | equation | compartment | EC | gene rule | PMID
R03998: anthranilyl-CoA,NADH:oxygen oxidoreductase (de-aromatizing) | 2 NADH + Oxygen + 2 H+ + Anthraniloyl-CoA <-> H2O + 2 NAD+ + 2-Amino-5-oxocyclohex-1-enecarbonyl-CoA | system | 1.14.13.40 | PP_2489 or PP_1478 or PP_1254 or PP_2994 | -
R03999: anthranilyl-CoA,NADH:oxygen oxidoreductase (de-aromatizing) | 2 NADPH + Oxygen + 2 H+ + Anthraniloyl-CoA <-> H2O + 2 NADP+ + 2-Amino-5-oxocyclohex-1-enecarbonyl-CoA | system | 1.14.13.40 | PP_2489 or PP_1478 or PP_1254 or PP_2994 | -
R04160: rxn06609 | Acceptor + (S)-4-Hydroxymandelate <-> Reduced acceptor + 4-Hydroxyphenylglyoxylate | system | 1.1.99.31 | PP_4736 | -
R05274: vanillate:oxygen oxidoreductase (demethylating) | NADH + Oxygen + H+ + Vanillate <-> H2O + NAD+ + Formaldehyde + 3,4-Dihydroxybenzoate | system | 1.14.13.82 | PP_3208 or PP_3737 or PP_1957 or PP_3736 | -
R10136: vanillate:tetrahydrofolate N-methyltransferase | Tetrahydrofolate + Vanillate <-> 3,4-Dihydroxybenzoate + 5-Methyltetrahydrofolate | system | 2.1.1.- | PP_1944 | -
R09270: syringate:tetrahydrofolate N-methyltransferase | Tetrahydrofolate + Syringic acid <-> 5-Methyltetrahydrofolate + 3-O-Methylgallate | system | 2.1.1.- | PP_1944 | -
R09271: 3-O-methylgallate:tetrahydrofolate N-methyltransferase | Tetrahydrofolate + 3-O-Methylgallate <-> 5-Methyltetrahydrofolate + Gallate | system | 2.1.1.- | PP_1944 | -
R09565: gallate:oxygen oxidoreductase | Oxygen + Gallate <-> (1E)-4-Oxobut-1-ene-1,2,4-tricarboxylate | system | 1.13.11.8, 1.13.11.57 | PP_2518 | -
R04280: 3-O-methylgallate:oxygen 4,5-oxidoreductase (decyclizing) | Oxygen + 3-O-Methylgallate <-> Methanol + 2-Pyrone-4,6-dicarboxylate | system | 1.13.11.8, 1.13.11.- | PP_2518 | -
R05590: Acylamide aminohydrolase | H2O + Benzamide <-> Ammonia + Benzoate | system | 3.5.1.4 | PP_2932 | -
R05591: Nitrile aminohydrolase | 2 H2O + Benzonitrile <-> Ammonia + Benzoate | system | 3.5.5.1 | PP_0939 or PP_4463 or PP_0382 | -
R07664: (S)-2-hydroxy-2-phenylacetate:acceptor 2-oxidoreductase | FMN + (S)-Mandelate <-> Reduced FMN + alpha-Oxo-benzeneacetic acid | system | 1.1.99.31 | PP_4736 | -
R07706: nitrobenzene 1,2-dioxygenase | NADH + Oxygen + H+ + Nitrobenzene <-> NAD+ + Nitrite + Catechol | system | 1.14.12.23 | PP_0899 | -
R07832: 3-hydroxy-5-oxohexanoyl-CoA:acetate CoA-transferase | Acetyl-CoA + 3-Hydroxy-5-oxohexanoate <-> Acetate + 3-Hydroxy-5-oxohexanoyl-CoA | system | 2.8.3.8 | PP_3123 | -
R07836: rxn07627 | NADPH + Oxygen + H+ + Thiobenzamide <-> H2O + NADP+ + Thiobenzamide S-oxide | system | 1.14.13.- | PP_2805 | -
R07837: rxn07628 | NADPH + Oxygen + H+ + Thiobenzamide S-oxide <-> H2O + NADP+ + Thiobenzamide S,S-dioxide | system | 1.14.13.- | PP_2805 | -

Genes: PP_2489, PP_1478, PP_1254, PP_2994, PP_4736, PP_2518, PP_3208, PP_3737, PP_1957, PP_3736, PP_2932, PP_0939, PP_4463, PP_0382, PP_0899, PP_3123, PP_2805, PP_1944